Gut microbiome atlas model msp_0881: Galactose metabolism
Organism: Haemophilus parainfluenzae (metagenomic species pangenome msp_0881)
21 reactions.
The model file names no subsystems; reactions are grouped by the subsystem or pathway that their identifiers have in BiGG, VMH, KEGG or MetaCyc, so a group may be only a fragment of its pathway.

- UDP-glucose <-> UDP-galactose in the cytosol. UDPglucose 4-epimerase (EC 5.1.3.2), no gene assigned.
- UDP-galactose <-> UDP-D-galacto-1,4-furanose in the cytosol. UDP-D-galactopyranose furanomutase (EC 5.4.99.9), no gene assigned.
- UDP-glucose + D-Galactose 1-phosphate <-> UDP-galactose + Glucose-1-phosphate in the cytosol. UDPglucose:alpha-D-galactose-1-phosphate uridylyltransferase (EC 2.7.7.12), no gene assigned.
- H2O + Galactosylglycerol -> Glycerol + Galactose in the cytosol. Galactosylglycerol galactohydrolase (EC 3.2.1.22), no gene assigned.
- ATP + Galactose -> ADP + D-Galactose 1-phosphate in the cytosol. ATP:D-galactose 1-phosphotransferase (EC 2.7.1.6), no gene assigned.
- H2O + Galactinol -> Galactose + L-Inositol in the cytosol. 1-alpha-D-Galactosyl-myo-inositol galactohydrolase (EC 3.2.1.22), no gene assigned.
- H2O + Epimelibiose -> Galactose + D-Mannose in the cytosol. Epimelibiose galactohydrolase (EC 3.2.1.22), no gene assigned.
- H2O + Melibiitol -> Galactose + Sorbitol in the cytosol. Melibiitol galactohydrolase (EC 3.2.1.22), no gene assigned.
- D-Galactonate -> H2O + 2-Dehydro-3-deoxy-D-galactonate in the cytosol. D-Galactonate hydro-lyase (EC 4.2.1.6), no gene assigned.
- ATP + D-Tagatose 6-phosphate -> ADP + D-Tagatose 1,6-biphosphate in the cytosol. ATP:D-tagatose-6-phosphate 1-phosphotransferase (EC 2.7.1.11, 2.7.1.144, 2.7.1.145, 2.7.1.56), no gene assigned.
- ITP + D-Tagatose 6-phosphate <-> IDP + D-Tagatose 1,6-biphosphate in the cytosol. ITP:D-Tagatose 6-phosphate 1-phosphotransferase (EC 2.7.1.11), no gene assigned.
- CTP + D-Tagatose 6-phosphate -> CDP + D-Tagatose 1,6-biphosphate in the cytosol. CTP:D-Tagatose 6-phosphate 1-phosphotransferase (EC 2.7.1.11), no gene assigned.
- UTP + D-Tagatose 6-phosphate -> UDP + D-Tagatose 1,6-biphosphate in the cytosol. UTP:D-Tagatose 6-phosphate 1-phosphotransferase (EC 2.7.1.11), no gene assigned.
- H2O + Stachyose -> Galactose + Melitose in the cytosol. a-galactosidase (stachyose) (EC 3.2.1.22), no gene assigned.
- H2O + Melitose -> Sucrose + Galactose in the cytosol. Raffinose galactohydrolase (EC 3.2.1.22), no gene assigned.
- H2O + Sucrose -> D-Glucose + D-Fructose in the cytosol. alpha-D-Glucoside glucohydrolase (EC 3.2.1.20, 3.2.1.26, 3.2.1.48), no gene assigned.
- H2O + Melitose -> D-Fructose + Melibiose in the cytosol. Raffinose fructohydrolase (EC 3.2.1.26), no gene assigned.
- H2O + Melibiose -> D-Glucose + Galactose in the cytosol. alpha-D-Glucoside glucohydrolase (EC 3.2.1.20, 3.2.1.22), no gene assigned.
- H2O + Stachyose -> D-Fructose + Manninotriose in the cytosol. Stachyose fructohydrolase (EC 3.2.1.26), no gene assigned.
- H2O + Manninotriose -> Galactose + Melibiose in the cytosol. rxn03838 (EC 3.2.1.22), no gene assigned.
- H+ + N-Acetyl-D-chondrosamine + Protein N-pros-phosphohistidine -> N-Acetyl-D-galactosamine 6-phosphate + Protein histidine in the cytosol. Protein-N(pai)-phosphohistidine:N-Acetyl-D-galactosamine (EC 2.7.1.69), no gene assigned.